One subsystem of 818.23 (emmamglass/PATHGENN), a genome-scale metabolic model of Bacteroides thetaiotaomicron: 24 reactions and 29 genes.
The model file names no subsystems; reactions are grouped by the subsystem or pathway that their identifiers have in BiGG, VMH, KEGG or MetaCyc, so a group may be only a fragment of its pathway.
Gene identifiers with a prefix, such as btho:Btheta7330_00673, appear to be sequence matches in KEGG and can belong to other species.

1. L-erythro-4-Hydroxyglutamate:2-oxoglutarate aminotransferase, EC 2.6.1.1, 2.6.1.23
   (2S,4R)-2-amino-4-hydroxypentanedioate + 2-Oxoglutarate <=> (2R)-2-hydroxy-4-oxopentanedioate + L-Glutamate  (cytosol)
   Genes: btho:Btheta7330_00673 or metf:CFE53_03530 or btho:Btheta7330_01738 or pfu:PF0522 or csep:CP523_02785

2. 2-N-acetyl-L-ornithine:2-oxoglutarate 5-aminotransferase, EC 2.6.1.11
   N-Acetylornithine + 2-Oxoglutarate <=> 2-Acetamido-5-oxopentanoate + L-Glutamate  (cytosol)
   Genes: bth:BT_3758

3. ATP-L-glutamate 5-phosphotransferase, EC 2.7.2.11
   ATP + L-Glutamate <=> L-Glutamyl 5-phosphate + ADP  (cytosol)
   Genes: btho:Btheta7330_04577

4. Glutamate-5-Semialdehyde Dehydrogenase, Glyoxysome, EC 1.2.1.41
   NADPH + H+ + L-Glutamyl 5-phosphate => L-Glutamate5-semialdehyde + NADP + Phosphate  (cytosol)
   Genes: btho:Btheta7330_04578

5. N-Acetyl-G-Glutamyl-Phosphate Reductase, Irreversible, Mitochondrial, EC 1.2.1.38
   n-acetylglutamyl-phosphate + NADPH + H+ <=> NADP + Phosphate + 2-Acetamido-5-oxopentanoate  (cytosol)
   Genes: bth:BT_3759

6. Urea-1-carboxylate amidohydrolase, EC 3.5.1.54
   Allophanate + H2O + 3 H+ => 2 CO2 + 2 NH3  (cytosol)
   Genes: ndp:E2C04_14660

7. 1-pyrroline-5-carboxylate reductase, EC 1.5.1.2
   L-Proline + NADP <=> 1-Pyrroline-5-carboxylate + NADPH + 2 H+  (cytosol)
   Genes: bth:BT_3757 or btho:Btheta7330_01110

8. 1-pyrroline-5-carboxylate reductase, EC 1.5.1.2
   NAD + L-Proline <=> NADH + 2 H+ + 1-Pyrroline-5-carboxylate  (cytosol)
   Genes: bth:BT_3757 or btho:Btheta7330_01110

9. HPROa, EC 1.5.1.2
   trans-4-Hydroxy-L-proline + NAD <=> 3-Hydroxy-L-1-pyrroline-5-carboxylate + NADH + 2 H+  (cytosol)
   Genes: bth:BT_3757 or btho:Btheta7330_01110

10. L-hydroxyproline dehydrogenase (NADP), EC 1.5.1.2
   NADP + trans-4-Hydroxy-L-proline <=> NADPH + 2 H+ + 3-Hydroxy-L-1-pyrroline-5-carboxylate  (cytosol)
   Genes: bth:BT_3757 or btho:Btheta7330_01110

11. 4-Guanidinobutanamide amidohydrolase, EC 3.5.1.4
   4-Guanidinobutanamide + H2O => 4-Guanidinobutanoate + NH3  (cytosol)
   Genes: lagg:B0E33_10030 or vei:Veis_0353

12. N-acetyl-L-citrulline amidohydrolase, EC 3.5.1.16
   N-Acetyl-L-citrulline + H2O <=> Acetate + Citrulline  (cytosol)
   Genes: bth:BT_3549

13. 2-N-acetyl-L-ornithine amidohydrolase, EC 3.5.1.14, 3.5.1.16
   H2O + N-Acetylornithine <=> Ornithine + Acetate  (cytosol)
   Genes: bth:BT_3549

14. ARGINASE-RXN, EC 3.5.3.1
   H2O + L-Arginine <=> Ornithine + Urea  (cytosol)
   Genes: btho:Btheta7330_00731

15. carboxyspermidine carboxy-lyase (spermidine-forming), EC 4.1.1.-, 4.1.1.96
   (2S)-2-amino-5-[(3-aminopropyl)amino]pentanoate + H+ => Spermidine + CO2  (cytosol)
   Genes: btho:Btheta7330_02258

16. carboxynorspermidine carboxy-lyase (norspermidine-forming), EC 4.1.1.-, 4.1.1.96
   (2S)-2-amino-4-[(3-aminopropyl)amino]butanoate + H+ => Bis(3-aminopropyl)amine + CO2  (cytosol)
   Genes: btho:Btheta7330_02258

17. carbamoyl-phosphate:N2-succinyl-L-ornithine carbamoyltransferase, EC 2.1.3.11
   N2-Succinyl-L-ornithine + Carbamoylphosphate => N-Succinyl-L-citrulline + Phosphate + H+  (cytosol)
   Genes: bth:BT_3717

18. ACETYLGLUTKIN-RXN, EC 2.7.2.8
   N-Acetyl-L-glutamate + ATP <=> ADP + n-acetylglutamyl-phosphate  (cytosol)
   Genes: bth:BT_3395

19. ARGDC, EC 4.1.1.19
   L-Arginine + H+ <=> CO2 + Agmatine  (cytosol)
   Genes: bth:BT_3394

20. Agmatinase, EC 3.5.3.11
   Agmatine + H2O => Urea + Putrescine  (cytosol)
   Genes: chy:CHY_0471

21. Acetyl-Coa:Putrescine N-Acetyltransferase, EC 2.3.1.57
   Putrescine + Acetyl-CoA => N-Acetylputrescine + CoA + H+  (cytosol)
   Genes: bth:BT_1079 or eat:EAT1b_1577 or cazo:G3A45_09980 or mfa:Mfla_0941

22. AGMATINE-DEIMINASE-RXN, EC 3.5.3.12
   H2O + Agmatine => NH3 + N-Carbamoylputrescine  (cytosol)
   Genes: btho:Btheta7330_02506 or bvs:BARVI_02525

23. N-Carbamoylputrescine amidohydrolase, EC 3.5.1.53
   N-Carbamoylputrescine + H2O + 2 H+ => CO2 + NH3 + Putrescine  (cytosol)
   Genes: bth:BT_0875

24. Creatinine iminohydrolase, EC 3.5.4.1, 3.5.4.21
   Creatinine + H2O + H+ <=> N-Methylhydantoin + NH3  (cytosol)
   Genes: loki:Lokiarch_40350

Subsystem: Arginine and proline metabolism